Lactobacillus rhamnosus strain Lrh12 (Tjmoutinho/Lactobacillus): Chloroalkane and chloroalkene degradation
Organism: Lacticaseibacillus rhamnosus
3 reactions and 3 genes.
The model file names no subsystems; reactions are grouped by the subsystem or pathway that their identifiers have in BiGG, VMH, KEGG or MetaCyc, so a group may be only a fragment of its pathway.

1. trans-3-Chloro-2-propene-1-ol:NAD+ oxidoreductase, EC 1.1.1.1
   NAD + trans-3-Chloro-2-propene-1-ol <=> NADH + H+ + 3-Chloroallyl aldehyde  (cytosol)
   Genes: 47715_._169_._peg_._1623 or 47715_._169_._peg_._2582

2. cis-3-Chloro-2-propene-1-ol:NAD+ oxidoreductase, EC 1.1.1.1
   NAD + cis-3-Chloro-2-propene-1-ol <=> NADH + H+ + cis-3-Chloroallyl aldehyde  (cytosol)
   Genes: 47715_._169_._peg_._1623 or 47715_._169_._peg_._2582

3. dichloromethane chloride-lyase (adding H2O; chloride-hydrolysing; formaldehyde-forming), EC 4.5.1.3
   H2O + Dichloromethane <=> Formaldehyde + 2 H+ + 2 Cl-  (cytosol)
   Genes: 47715_._169_._peg_._532